output_orthofinder_from_CFT073 (PaulineGHG/aucomana): starch biosynthesis
Organism: an organism or community that the file does not name
6 reactions and 5 genes.

reaction | equation | compartment | EC | gene rule | PMID
Glucose-1-phosphate adenylyltransferase | H+ + ATP + α-D-glucopyranose 1-phosphate => ADP-α-D-glucose + diphosphate | cytosol | - | LF82_0838 | -
Glycogen synthase | ADP-α-D-glucose + a (1→4)-α-D-glucan <=> ADP + a (1→4)-α-D-glucan | cytosol | - | LF82_0836 | -
1,4-alpha-glucan branching enzyme | a (1→4)-α-D-glucan => a (1,6)-α-D-glucosyl-(1,4)-α-glucan | cytosol | - | LF82_0837 | -
Phosphoglucomutase | α-D-glucopyranose 1-phosphate <=> D-glucopyranose 6-phosphate | cytosol | - | LF82_1632 | -
Glucose-6-phosphate isomerase | D-glucopyranose 6-phosphate <=> β-D-fructofuranose 6-phosphate | cytosol | - | LF82_1629 | -
1,4-alpha-glucan branching enzyme | α-amylose => amylopectin | cytosol | - | LF82_0837 | -

Genes: LF82_0838, LF82_0836, LF82_1629, LF82_1632, LF82_0837